Urea cycle in Anaerococcus hydrogenalis DSM 7454
Subsystem of AGORA 1.03 Anaerococcus hydrogenalis DSM 7454, a genome-scale metabolic model of Anaerococcus hydrogenalis DSM 7454. It holds 3 reactions and 3 genes.

reaction | equation | compartment | EC | gene rule | PMID
L-Glutamate 5-Semialdehyde Dehydratase (Spontaneous) | L-Glutamate 5-semialdehyde -> 1-Pyrroline-5-carboxylate + Water + proton | cytosol | - | - | -
ornithine carbamoyltransferase | Carbamoyl phosphate + Ornithine <-> L-citrulline + proton + hydrogenphosphate | cytosol | 2.1.3.3 | 561177.4.peg.267 | -
Ornithine Decarboxylase | proton + Ornithine -> carbon dioxide + Putrescine | cytosol | 4.1.1.17 | 561177.4.peg.1586 and 561177.4.peg.1587 | -

Genes: 561177.4.peg.267, 561177.4.peg.1586, 561177.4.peg.1587